blankName (saracardoso/Metabolic_Models): O-glycan metabolism
Organism: Homo sapiens
19 reactions and 33 genes.

- [protein] + serine -> [protein]-L-serine + H2O in the cytosol. MAR07197, no gene assigned. Closed in the default model.
- [protein]-L-serine + UDP-N-acetyl-D-galactosamine -> H+ + Tn-antigen + UDP in the Golgi apparatus. MAR07436 (EC 2.4.1.41), encoded by GALNT16 or GALNTL5 or GALNT7 or GALNT18 or GALNT3 or GALNT12 or GALNT8 or GALNT15 or GALNT5 or GALNT6 or GALNT1 or GALNT2 or GALNT13 or GALNT14 or GALNT10 or GALNTL6 or GALNT11 or GALNT9 or GALNT17 or GALNT4 or POC1B-GALNT4.
- Tn-antigen + UDP-N-acetylglucosamine -> core 3 + H+ + UDP in the Golgi apparatus. MAR07174 (EC 2.4.1.147), encoded by B3GNT6.
- core 3 + UDP-N-acetylglucosamine -> core 4 + H+ + UDP in the Golgi apparatus. MAR07175 (EC 2.4.1.148), encoded by GCNT3 or B3GNT6.
- Tn-antigen + UDP-N-acetylglucosamine -> G00031 + H+ + UDP in the Golgi apparatus. MAR07180 (EC 2.4.1.102), encoded by GCNT3 or GCNT4 or GCNT1.
- G00031 + UDP-galactose -> G00032 + H+ + UDP in the Golgi apparatus. MAR07181 (EC 2.4.1.-), encoded by B4GALT5.
- CMP-N-acetylneuraminate + Tn-antigen -> CMP + H+ + sialyl-Tn antigen in the Golgi apparatus. MAR07183 (EC 2.4.99.3), encoded by ST6GALNAC1.
- Tn-antigen + UDP-galactose -> H+ + T-antigen + UDP in the Golgi apparatus. MAR07438 (EC 2.4.1.122), encoded by C1GALT1 or C1GALT1C1.
- CMP-N-acetylneuraminate + T-antigen -> CMP + H+ + sialyl-T antigen in the Golgi apparatus. MAR07171 (EC 2.4.99.4), encoded by ST3GAL1 or ST3GAL4 or ST3GAL2.
- CMP-N-acetylneuraminate + sialyl-T antigen -> CMP + disialyl-T antigen + H+ in the Golgi apparatus. MAR07172 (EC 2.4.99.3), encoded by ST6GALNAC1.
- T-antigen + UDP-N-acetylglucosamine -> core 2 + H+ + UDP in the Golgi apparatus. MAR07440 (EC 2.4.1.102), encoded by GCNT3 or GCNT4 or GCNT1.
- core 2 + UDP-N-acetylglucosamine -> glcnac-alpha-1,4-core 2 + H+ + UDP in the Golgi apparatus. MAR08255 (EC 2.4.1.-), encoded by A4GNT. Closed in the default model.
- T-antigen + UDP-N-acetylglucosamine -> glcnac-alpha-1,4-core 1 + H+ + UDP in the Golgi apparatus. MAR08254 (EC 2.4.1.-), encoded by A4GNT. Closed in the default model.
- Tn-antigen + UDP-N-acetyl-D-galactosamine -> core 5 + H+ + UDP in the Golgi apparatus. MAR08256, no gene assigned. Closed in the default model.
- Tn-antigen + UDP-N-acetylglucosamine -> core 6 + H+ + UDP in the Golgi apparatus. MAR08257, encoded by GCNT1.
- core 6 + UDP-galactose -> F1alpha + H+ + UDP in the Golgi apparatus. MAR08258, no gene assigned.
- Tn-antigen + UDP-N-acetyl-D-galactosamine -> core 7 + H+ + UDP in the Golgi apparatus. MAR08260, no gene assigned. Closed in the default model.
- Tn-antigen + UDP-galactose -> core 8 + H+ + UDP in the Golgi apparatus. MAR08261, no gene assigned. Closed in the default model.
- UDP-N-acetyl-D-galactosamine + Protein-Linked Serine Or Threonine Residue (O-Glycosylation Site) -> H+ + Tn-antigen + UDP in the Golgi apparatus. Galnac Transferase, Golgi Apparatus (EC 2.4.1.41), encoded by GALNT7 or GALNT3 or GALNT12 or GALNT8 or GALNT15 or GALNT5 or GALNT6 or GALNT1 or GALNT2 or GALNT13 or GALNT14 or GALNT10 or GALNT11 or GALNT9 or GALNT4. PMID 10767557, 12417297, 12507512, 12634319, 15147861, 9765313.